Pathway: Metabolic pathways - Streptomyces cinnabarinus (part 3 of 9)
KEGG pathway scir01100
Organism: Streptomyces cinnabarinus (Prokaryotes > Bacteria > Actinomycetota > Streptomyces)
Projected from a reference pathway through KEGG orthologs, so not all of it need apply to this organism.

GABA (gamma-Aminobutyrate) shunt (module M00027, complete in this genome):
(3) Succinate semialdehyde <=> Succinate. Succinate semialdehyde + NAD+ + H2O <=> Succinate + NADH + H+ (R00713, EC 1.2.1.16). Catalysed by succinate-semialdehyde dehydrogenase / glutarate-semialdehyde dehydrogenase: STRCI_001128, STRCI_004932, STRCI_006979. Alternatively: Succinate semialdehyde + NADP+ + H2O <=> Succinate + NADPH + H+ (R00714, EC 1.2.1.16, 1.2.1.79). Catalysed by succinate-semialdehyde dehydrogenase / glutarate-semialdehyde dehydrogenase: STRCI_001128, STRCI_004932, STRCI_006979.

Adenine ribonucleotide biosynthesis, IMP => ADP,ATP (module M00049, complete in this genome):
(1) IMP <=> N6-(1,2-Dicarboxyethyl)-AMP. GTP + IMP + L-Aspartate <=> GDP + Orthophosphate + N6-(1,2-Dicarboxyethyl)-AMP (R01135, EC 6.3.4.4). Catalysed by adenylosuccinate synthase: STRCI_004401.
(2) N6-(1,2-Dicarboxyethyl)-AMP <=> AMP. N6-(1,2-Dicarboxyethyl)-AMP <=> Fumarate + AMP (R01083, EC 4.3.2.2). Catalysed by adenylosuccinate lyase: purB.
(3) AMP <=> ADP. ATP + AMP <=> 2 ADP (R00127, EC 2.7.4.3). Catalysed by adenylate kinase: STRCI_000648, STRCI_004868.
(4) ADP <=> ATP. ATP + NDP <=> ADP + Nucleoside triphosphate (R00331, EC 2.7.4.6). Catalysed by nucleoside-diphosphate kinase: ndk.

UDP-Glc biosynthesis, Glc => UDP-Glc (module M00549, complete in this genome):
(1) alpha-D-Glucose <=> alpha-D-Glucose 6-phosphate. Reaction R01786 (STRCI_000841, STRCI_002341, STRCI_003773, STRCI_006521), as in step 1 of module M00001. Alternatively: Reaction R02189 (STRCI_005255), as in step 1 of module M00001.
(2) alpha-D-Glucose 6-phosphate <=> D-Glucose 1-phosphate. D-Glucose 1-phosphate <=> alpha-D-Glucose 6-phosphate (R00959, EC 5.4.2.2). Catalysed by phosphoglucomutase: pgm (STRCI_007218).
(3) D-Glucose 1-phosphate <=> UDP-glucose. UTP + D-Glucose 1-phosphate <=> Diphosphate + UDP-glucose (R00289, EC 2.7.7.9). Catalysed by UTP--glucose-1-phosphate uridylyltransferase: galU (STRCI_003556).

Betaine biosynthesis, choline => betaine (module M00555, complete in this genome):
(1) Choline <=> Betaine aldehyde. Choline + Oxygen <=> Betaine aldehyde + Hydrogen peroxide (R01022, EC 1.1.3.17). Catalysed by choline oxidase: STRCI_001448.
(2) Betaine aldehyde <=> Betaine. Betaine aldehyde + NAD+ + H2O <=> Betaine + NADH + 2 H+ (R02565, EC 1.2.1.8). Catalysed by betaine-aldehyde dehydrogenase: STRCI_001446, STRCI_004987, STRCI_005861, STRCI_005869, STRCI_008082. Alternatively: Betaine aldehyde + NADP+ + H2O <=> Betaine + NADPH + 2 H+ (R02566, EC 1.2.1.8). Catalysed by betaine-aldehyde dehydrogenase: STRCI_001446, STRCI_004987, STRCI_005861, STRCI_005869, STRCI_008082. Alternatively: Betaine aldehyde + Oxygen + H2O <=> Betaine + Hydrogen peroxide (R08211, EC 1.1.3.17). Catalysed by choline oxidase: STRCI_001448.

Glycine cleavage system (module M00621, complete in this genome):
(1) Glycine + Lipoylprotein <=> [Protein]-S8-aminomethyldihydrolipoyllysine + CO2 (R03425, EC 1.4.4.2). Catalysed by glycine cleavage system P protein (glycine dehydrogenase): gcvP (STRCI_001408).
(2) [Protein]-S8-aminomethyldihydrolipoyllysine + Tetrahydrofolate <=> Dihydrolipoylprotein + 5,10-Methylenetetrahydrofolate + Ammonia (R04125, EC 2.1.2.10). Catalysed by glycine cleavage system T protein (aminomethyltransferase): gcvT (STRCI_005640).
(3) Dihydrolipoylprotein <=> Lipoylprotein. Dihydrolipoylprotein + NAD+ <=> Lipoylprotein + NADH + H+ (R03815, EC 1.8.1.4). Catalysed by dihydrolipoyl dehydrogenase: lpdA.
(4) From the substrate of step 2: Glycine + Tetrahydrofolate <=> Ammonia + 5,10-Methylenetetrahydrofolate. Glycine + Tetrahydrofolate + NAD+ <=> 5,10-Methylenetetrahydrofolate + Ammonia + CO2 + NADH + H+ (R01221, EC 1.4.1.27). Catalysed by glycine cleavage system P protein (glycine dehydrogenase): gcvP; dihydrolipoyl dehydrogenase: lpdA; glycine cleavage system T protein (aminomethyltransferase): gcvT; glycine cleavage system H protein: gcvH (STRCI_005639).

Galactose degradation, Leloir pathway, galactose => alpha-D-glucose-1P (module M00632, complete in this genome):
(1) D-Galactose <=> alpha-D-Galactose (R10619, EC 5.1.3.3). Catalysed by aldose 1-epimerase: STRCI_002637, STRCI_002658, STRCI_004384.
(2) alpha-D-Galactose <=> alpha-D-Galactose 1-phosphate. ATP + alpha-D-Galactose <=> ADP + alpha-D-Galactose 1-phosphate (R01092, EC 2.7.1.6). Catalysed by galactokinase: galK (STRCI_003507).
(3) alpha-D-Galactose 1-phosphate + UDP-glucose <=> UDP-alpha-D-galactose + D-Glucose 1-phosphate. UDP-glucose + alpha-D-Galactose 1-phosphate <=> D-Glucose 1-phosphate + UDP-alpha-D-galactose (R00955, EC 2.7.7.12). Catalysed by UDPglucose--hexose-1-phosphate uridylyltransferase: galT (STRCI_003509).
(4) UDP-alpha-D-galactose <=> UDP-glucose. UDP-glucose <=> UDP-alpha-D-galactose (R00291, EC 5.1.3.2). Catalysed by UDP-glucose 4-epimerase: galE (STRCI_003343), galE (STRCI_003508), STRCI_004611, galE (STRCI_006873), galE (STRCI_006939).

Leucine biosynthesis, 2-oxoisovalerate => 2-oxoisocaproate (module M00432, complete in this genome):
(1) 3-Methyl-2-oxobutanoic acid + Acetyl-CoA <=> alpha-Isopropylmalate. alpha-Isopropylmalate + CoA <=> Acetyl-CoA + 3-Methyl-2-oxobutanoic acid + H2O (R01213, EC 2.3.3.13). Catalysed by 2-isopropylmalate synthase: leuA (STRCI_002809), cimA (STRCI_005709).
(2) alpha-Isopropylmalate => (2R,3S)-3-Isopropylmalate. alpha-Isopropylmalate <=> 2-Isopropylmaleate + H2O (R03968, EC 4.2.1.33). Catalysed by 3-isopropylmalate/(R)-2-methylmalate dehydratase large subunit: leuC (STRCI_005739); 3-isopropylmalate/(R)-2-methylmalate dehydratase small subunit: leuD (STRCI_005740). Then: (2R,3S)-3-Isopropylmalate <=> 2-Isopropylmaleate + H2O (R04001, EC 4.2.1.33). Catalysed by 3-isopropylmalate/(R)-2-methylmalate dehydratase large subunit: leuC; 3-isopropylmalate/(R)-2-methylmalate dehydratase small subunit: leuD.
(3) (2R,3S)-3-Isopropylmalate <=> 4-Methyl-2-oxopentanoate. (2R,3S)-3-Isopropylmalate + NAD+ <=> (2S)-2-Isopropyl-3-oxosuccinate + NADH + H+ (R04426, EC 1.1.1.85). Catalysed by 3-isopropylmalate dehydrogenase: STRCI_005701. Then: 4-Methyl-2-oxopentanoate + CO2 <=> (2S)-2-Isopropyl-3-oxosuccinate (R01652). Non-enzymatic.

dTDP-L-Rha biosynthesis, Glc-1P => dTDP-L-Rha (module M00793, complete in this genome):
(1) D-Glucose 1-phosphate <=> dTDP-glucose. dTTP + D-Glucose 1-phosphate <=> Diphosphate + dTDP-glucose (R02328, EC 2.7.7.24). Catalysed by glucose-1-phosphate thymidylyltransferase: rfbA (STRCI_006090), STRCI_006231, STRCI_007422.
(2) dTDP-glucose <=> dTDP-4-oxo-6-deoxy-D-glucose. dTDP-glucose <=> dTDP-4-oxo-6-deoxy-D-glucose + H2O (R06513, EC 4.2.1.46). Catalysed by dTDP-glucose 4,6-dehydratase: rfbB (STRCI_006091), rfbB (STRCI_006232), rfbB (STRCI_007423).
(3) dTDP-4-oxo-6-deoxy-D-glucose <=> dTDP-4-dehydro-beta-L-rhamnose (R06514, EC 5.1.3.13). Catalysed by dTDP-4-dehydrorhamnose 3,5-epimerase: rfbC (STRCI_006089), rfbC (STRCI_007428).
(4) dTDP-4-dehydro-beta-L-rhamnose <=> dTDP-L-rhamnose. dTDP-L-rhamnose + NADP+ <=> dTDP-4-dehydro-beta-L-rhamnose + NADPH + H+ (R02777, EC 1.1.1.133). Catalysed by dTDP-4-dehydrorhamnose reductase: rfbD (STRCI_007424).

Lipoic acid biosynthesis, plants and bacteria, octanoyl-ACP => dihydrolipoyl-E2/H (module M00881, complete in this genome):
(1) Octanoyl-[acp] <=> [Lipoyl-carrier protein E2]-N6-octanoyl-L-lysine. Octanoyl-[acp] + Lipoyl-carrier protein E2 <=> [Lipoyl-carrier protein E2]-N6-octanoyl-L-lysine + Acyl-carrier protein (R12427, EC 2.3.1.181). Catalysed by lipoyl(octanoyl) transferase: lipB (STRCI_002413).
(2) [Lipoyl-carrier protein E2]-N6-octanoyl-L-lysine <=> Enzyme N6-(dihydrolipoyl)lysine. [Lipoyl-carrier protein E2]-N6-octanoyl-L-lysine + [Fe-S] cluster scaffold protein carrying a [4Fe-4S]2+ cluster + 2 S-Adenosyl-L-methionine + 2 Reduced [2Fe-2S] ferredoxin + 8 H+ <=> Enzyme N6-(dihydrolipoyl)lysine + [Fe-S] cluster scaffold protein + 2 Hydrogen sulfide + 4 Fe2+ + 2 L-Methionine + 2 5'-Deoxyadenosine + 2 Oxidized [2Fe-2S] ferredoxin (R12423, EC 2.8.1.8). Catalysed by lipoyl synthase: lipA (STRCI_002414).
(3) From the substrate of step 1: Octanoyl-[acp] <=> [Glycine cleavage system H]-N6-octanoyl-L-lysine. Octanoyl-[acp] + Glycine cleavage system H <=> [Glycine cleavage system H]-N6-octanoyl-L-lysine + Acyl-carrier protein (R12428, EC 2.3.1.181). Catalysed by lipoyl(octanoyl) transferase: lipB.
(4) [Glycine cleavage system H]-N6-octanoyl-L-lysine <=> Dihydrolipoylprotein. [Glycine cleavage system H]-N6-octanoyl-L-lysine + [Fe-S] cluster scaffold protein carrying a [4Fe-4S]2+ cluster + 2 S-Adenosyl-L-methionine + 2 Reduced [2Fe-2S] ferredoxin + 8 H+ <=> Dihydrolipoylprotein + [Fe-S] cluster scaffold protein + 2 Hydrogen sulfide + 4 Fe2+ + 2 L-Methionine + 2 5'-Deoxyadenosine + 2 Oxidized [2Fe-2S] ferredoxin (R12424, EC 2.8.1.8). Catalysed by lipoyl synthase: lipA.

Proline metabolism (module M00972, complete in this genome):
(1) L-Ornithine <=> L-Glutamate 5-semialdehyde. L-Ornithine + 2-Oxoglutarate <=> L-Glutamate 5-semialdehyde + L-Glutamate (R00667, EC 2.6.1.13). Catalysed by ornithine--oxo-acid transaminase: rocD (STRCI_001149), rocD (STRCI_004997), STRCI_006891.
(2) L-Glutamate 5-semialdehyde <=> (S)-1-Pyrroline-5-carboxylate. L-Glutamate 5-semialdehyde <=> (S)-1-Pyrroline-5-carboxylate + H2O (R03314). Non-enzymatic.
(3) (S)-1-Pyrroline-5-carboxylate <=> L-Proline. L-Proline + NAD+ <=> (S)-1-Pyrroline-5-carboxylate + NADH + H+ (R01248, EC 1.5.1.2). Catalysed by pyrroline-5-carboxylate reductase: proC (STRCI_004600). Alternatively: L-Proline + NADP+ <=> (S)-1-Pyrroline-5-carboxylate + NADPH + H+ (R01251, EC 1.5.1.2). Catalysed by pyrroline-5-carboxylate reductase: proC.
(4) L-Proline <=> (S)-1-Pyrroline-5-carboxylate. L-Proline + Quinone <=> (S)-1-Pyrroline-5-carboxylate + Hydroquinone (R01253, EC 1.5.5.2). Catalysed by proline dehydrogenase: STRCI_005694.

Serine biosynthesis, glycerate-3P => serine (module M00020, complete in this genome):
(1) 3-Phospho-D-glycerate <=> 3-Phosphonooxypyruvate. 3-Phospho-D-glycerate + NAD+ <=> 3-Phosphonooxypyruvate + NADH + H+ (R01513, EC 1.1.1.95). Catalysed by D-3-phosphoglycerate dehydrogenase / 2-oxoglutarate reductase: STRCI_002932, serA (STRCI_005686).
(2) 3-Phosphonooxypyruvate <=> O-Phospho-L-serine. O-Phospho-L-serine + 2-Oxoglutarate <=> 3-Phosphonooxypyruvate + L-Glutamate (R04173, EC 2.6.1.52). Catalysed by phosphoserine aminotransferase: serC (STRCI_003716).
(3) O-Phospho-L-serine <=> L-Serine. O-Phospho-L-serine + H2O <=> L-Serine + Orthophosphate (R00582, EC 3.1.3.3). Catalysed by phosphoserine phosphatase: serB (STRCI_001925), STRCI_004121.

C10-C20 isoprenoid biosynthesis, bacteria (module M00364, complete in this genome):
(1) Dimethylallyl diphosphate + Isopentenyl diphosphate <=> Geranyl diphosphate. Dimethylallyl diphosphate + Isopentenyl diphosphate <=> Diphosphate + Geranyl diphosphate (R01658, EC 2.5.1.1). Catalysed by geranylgeranyl diphosphate synthase, type I: STRCI_000407, STRCI_005443, STRCI_006885.
(2) Geranyl diphosphate + Isopentenyl diphosphate <=> trans,trans-Farnesyl diphosphate. Geranyl diphosphate + Isopentenyl diphosphate <=> Diphosphate + trans,trans-Farnesyl diphosphate (R02003, EC 2.5.1.10). Catalysed by geranylgeranyl diphosphate synthase, type I: STRCI_000407, STRCI_005443, STRCI_006885.
(3) trans,trans-Farnesyl diphosphate + Isopentenyl diphosphate <=> Geranylgeranyl diphosphate. trans,trans-Farnesyl diphosphate + Isopentenyl diphosphate <=> Diphosphate + Geranylgeranyl diphosphate (R02061, EC 2.5.1.29). Catalysed by geranylgeranyl diphosphate synthase, type I: STRCI_000407, STRCI_005443, STRCI_006885.

Polyamine biosynthesis, arginine => ornithine => putrescine (module M00134, complete in this genome):
(1) L-Arginine <=> L-Ornithine. L-Arginine + H2O <=> L-Ornithine + Urea (R00551, EC 3.5.3.1). Catalysed by arginase: STRCI_005508. Alternatively: Reaction R13308 (STRCI_001148), as in step 6 of module M00978.
(2) L-Ornithine <=> Putrescine. L-Ornithine <=> Putrescine + CO2 (R00670, EC 4.1.1.17). Catalysed by ornithine decarboxylase: STRCI_006253.

Proline biosynthesis, glutamate => proline (module M00015, complete in this genome):
(1) L-Glutamate <=> L-Glutamyl 5-phosphate. ATP + L-Glutamate <=> ADP + L-Glutamyl 5-phosphate (R00239, EC 2.7.2.11). Catalysed by glutamate 5-kinase: proB (STRCI_002872), proB (STRCI_006540).
(2) L-Glutamyl 5-phosphate <=> L-Glutamate 5-semialdehyde. L-Glutamate 5-semialdehyde + Orthophosphate + NADP+ <=> L-Glutamyl 5-phosphate + NADPH + H+ (R03313, EC 1.2.1.41). Catalysed by glutamate-5-semialdehyde dehydrogenase: STRCI_002870, STRCI_006538.
(3) L-Glutamate 5-semialdehyde <=> (S)-1-Pyrroline-5-carboxylate. L-Glutamate 5-semialdehyde <=> (S)-1-Pyrroline-5-carboxylate + H2O (R03314). Non-enzymatic.
(4) (S)-1-Pyrroline-5-carboxylate <=> L-Proline. Reaction R01251 (proC), as in step 3 of module M00972.

Dissimilatory nitrate reduction, nitrate => ammonia (module M00530, complete in this genome):
(1) Nitrate <=> Nitrite. Nitrite + Acceptor + H2O <=> Nitrate + Reduced acceptor (R00798, EC 1.7.99.-). Catalysed by assimilatory nitrate reductase electron transfer subunit: STRCI_002747; nitrate reductase / nitrite oxidoreductase, alpha subunit: STRCI_006654, STRCI_007965, STRCI_007977; nitrate reductase / nitrite oxidoreductase, beta subunit: narH (STRCI_006653), narH (STRCI_007964), narH (STRCI_007978); assimilatory nitrate reductase catalytic subunit: STRCI_002735; nitrate reductase gamma subunit: narI (STRCI_006651), narI (STRCI_007962), narI (STRCI_007980). Alternatively: Nitrate + Hydroquinone <=> Nitrite + Quinone + H2O (R09497, EC 1.7.5.1). Catalysed by nitrate reductase / nitrite oxidoreductase, alpha subunit: STRCI_006654, STRCI_007965, STRCI_007977; nitrate reductase / nitrite oxidoreductase, beta subunit: narH; nitrate reductase gamma subunit: narI.
(2) Nitrite <=> Ammonia. Ammonia + 3 NAD+ + 2 H2O <=> Nitrite + 3 NADH + 3 H+ (R00787, EC 1.7.1.15). Catalysed by nitrite reductase (NADH) large subunit: nirB (STRCI_002748); nitrite reductase (NADH) small subunit: nirD (STRCI_002749).

Pyruvate oxidation, pyruvate => acetyl-CoA (module M00307, complete in this genome):
(1) Pyruvate + Thiamin diphosphate => 2-(alpha-Hydroxyethyl)thiamine diphosphate. Pyruvate + Thiamin diphosphate <=> 2-(alpha-Hydroxyethyl)thiamine diphosphate + CO2 (R00014, EC 1.2.4.1, 2.2.1.6). Catalysed by pyruvate dehydrogenase E1 component: aceE (STRCI_002402), aceE (STRCI_002618); acetolactate synthase I/II/III large subunit: STRCI_003132, STRCI_005683; acetolactate synthase I/III small subunit: ilvN.
(2) 2-(alpha-Hydroxyethyl)thiamine diphosphate + Enzyme N6-(lipoyl)lysine <=> [Dihydrolipoyllysine-residue acetyltransferase] S-acetyldihydrolipoyllysine + Thiamin diphosphate (R03270, EC 1.2.4.1). Catalysed by pyruvate dehydrogenase E1 component: aceE.
(3) [Dihydrolipoyllysine-residue acetyltransferase] S-acetyldihydrolipoyllysine => Acetyl-CoA + Enzyme N6-(dihydrolipoyl)lysine. Acetyl-CoA + Enzyme N6-(dihydrolipoyl)lysine <=> CoA + [Dihydrolipoyllysine-residue acetyltransferase] S-acetyldihydrolipoyllysine (R02569, EC 2.3.1.12). Catalysed by pyruvate dehydrogenase E2 component (dihydrolipoyllysine-residue acetyltransferase): sucB (STRCI_002400).
  Alternative to steps 1-3: Pyruvate <=> Acetyl-CoA. Pyruvate + CoA + NAD+ <=> Acetyl-CoA + CO2 + NADH + H+ (R00209, EC 1.2.1.104). Catalysed by pyruvate dehydrogenase E1 component: aceE; dihydrolipoyl dehydrogenase: lpdA; pyruvate dehydrogenase E2 component (dihydrolipoyllysine-residue acetyltransferase): sucB. Alternatively: 2 Reduced ferredoxin + Acetyl-CoA + CO2 + 2 H+ <=> 2 Oxidized ferredoxin + Pyruvate + CoA (R01196, EC 1.2.7.11). Catalysed by 2-oxoglutarate/2-oxoacid ferredoxin oxidoreductase subunit alpha: STRCI_002993, STRCI_004785, STRCI_006120; 2-oxoglutarate/2-oxoacid ferredoxin oxidoreductase subunit beta: STRCI_002992, STRCI_004784, STRCI_006119.
(4) Enzyme N6-(dihydrolipoyl)lysine <=> Enzyme N6-(lipoyl)lysine. Reaction R07618 (lpdA), as in step 6 of module M00009.

Phosphatidylethanolamine (PE) biosynthesis, PA => PS => PE (module M00093, complete in this genome):
(1) Phosphatidate <=> CDP-diacylglycerol. CTP + Phosphatidate <=> Diphosphate + CDP-diacylglycerol (R01799, EC 2.7.7.41). Catalysed by phosphatidate cytidylyltransferase: STRCI_005848.
(2) CDP-diacylglycerol <=> Phosphatidylserine. CDP-diacylglycerol + L-Serine <=> CMP + Phosphatidylserine (R01800, EC 2.7.8.8). Catalysed by CDP-diacylglycerol---serine O-phosphatidyltransferase: pssA (STRCI_006600).
(3) Phosphatidylserine <=> Phosphatidylethanolamine. Phosphatidylserine <=> Phosphatidylethanolamine + CO2 (R02055, EC 4.1.1.65). Catalysed by phosphatidylserine decarboxylase: STRCI_006601.

GDP-Man biosynthesis, Fru-6P => GDP-Man (module M01000, complete in this genome):
(1) D-Fructose 6-phosphate <=> D-Mannose 6-phosphate. D-Mannose 6-phosphate <=> D-Fructose 6-phosphate (R00772, EC 5.3.1.8). Catalysed by mannose-6-phosphate isomerase: manA (STRCI_003377).
(2) D-Mannose 6-phosphate <=> D-Mannose 1-phosphate (R01818, EC 5.4.2.8). Catalysed by phosphomannomutase: STRCI_003380, STRCI_005099; mannose-1-phosphate guanylyltransferase / phosphomannomutase: STRCI_001418.
(3) D-Mannose 1-phosphate <=> GDP-mannose. GTP + D-Mannose 1-phosphate <=> Diphosphate + GDP-mannose (R00885, EC 2.7.7.13). Catalysed by mannose-1-phosphate guanylyltransferase: STRCI_003391; mannose-1-phosphate guanylyltransferase / phosphomannomutase: STRCI_001418.

Cysteine biosynthesis, serine => cysteine (module M00021, complete in this genome):
(1) L-Serine <=> O-Acetyl-L-serine. L-Serine + Acetyl-CoA <=> O-Acetyl-L-serine + CoA (R00586, EC 2.3.1.30). Catalysed by serine O-acetyltransferase: STRCI_007960.
(2) O-Acetyl-L-serine + Hydrogen sulfide <=> L-Cysteine. O-Acetyl-L-serine + Hydrogen sulfide <=> L-Cysteine + Acetate (R00897, EC 2.5.1.47). Catalysed by cysteine synthase: STRCI_000764, cysK (STRCI_007959).

GABA biosynthesis, eukaryotes, putrescine => GABA (module M00135, complete in this genome):
(1) Putrescine <=> N-Acetylputrescine. Reaction R01156. No gene is listed for this step.
(2) N-Acetylputrescine <=> N4-Acetylaminobutanal. N-Acetylputrescine + H2O + Oxygen <=> N4-Acetylaminobutanal + Ammonia + Hydrogen peroxide (R04025, EC 1.4.3.4). Catalysed by monoamine oxidase: STRCI_008081.
(3) N4-Acetylaminobutanal <=> 4-Acetamidobutanoate. N4-Acetylaminobutanal + NAD+ + H2O <=> 4-Acetamidobutanoate + NADH + H+ (R05050, EC 1.2.1.3). Catalysed by aldehyde dehydrogenase (NAD+): STRCI_000463, STRCI_001788, STRCI_002554, STRCI_004524, STRCI_005095, STRCI_008506.
(4) 4-Acetamidobutanoate <=> 4-Aminobutanoate. Reaction R01987. No gene is listed for this step.

Cysteine biosynthesis, homocysteine + serine => cysteine (module M00338, complete in this genome):
(1) L-Serine + L-Homocysteine <=> L-Cystathionine. L-Serine + L-Homocysteine <=> L-Cystathionine + H2O (R01290, EC 4.2.1.22). Catalysed by cystathionine beta-synthase: STRCI_003440.
(2) L-Cystathionine <=> L-Cysteine. L-Cystathionine + H2O <=> L-Cysteine + Ammonia + 2-Oxobutanoate (R01001, EC 4.4.1.1). Catalysed by cystathionine gamma-lyase: STRCI_004117, STRCI_008557.

Phosphate acetyltransferase-acetate kinase pathway, acetyl-CoA => acetate (module M00579, complete in this genome):
(1) Acetyl-CoA <=> Acetyl phosphate. Acetyl-CoA + Orthophosphate <=> CoA + Acetyl phosphate (R00230, EC 2.3.1.8). Catalysed by phosphate acetyltransferase: pta (STRCI_005586).
(2) Acetyl phosphate <=> Acetate. ATP + Acetate <=> ADP + Acetyl phosphate (R00315, EC 2.7.2.1). Catalysed by acetate kinase: STRCI_005585.

Reductive citrate cycle (Arnon-Buchanan cycle) (module M00173, partly present):
(1) Acetyl-CoA <=> Pyruvate. Reaction R01196 (STRCI_002993, STRCI_004785, STRCI_006120, STRCI_002992, STRCI_004784, STRCI_006119), as in the alternative to steps 1-3 of module M00307.
(2) Pyruvate <=> Phosphoenolpyruvate. ATP + Pyruvate + Orthophosphate <=> AMP + Phosphoenolpyruvate + Diphosphate (R00206, EC 2.7.9.1). Catalysed by pyruvate, orthophosphate dikinase: ppdK (STRCI_000522), ppdK (STRCI_002758).
(3) Phosphoenolpyruvate <=> Oxaloacetate. Orthophosphate + Oxaloacetate <=> H2O + Phosphoenolpyruvate + CO2 (R00345, EC 4.1.1.31). Catalysed by phosphoenolpyruvate carboxylase: ppc (STRCI_003499).
  Alternative to steps 2-3: Pyruvate <=> Oxaloacetate. ATP + Pyruvate + HCO3- <=> ADP + Orthophosphate + Oxaloacetate (R00344, EC 6.4.1.1). Catalysed by pyruvate carboxylase: STRCI_007216.
(4) Oxaloacetate <=> (S)-Malate. Reaction R00342 (STRCI_004980), as in step 10 of module M00009.
(5) (S)-Malate <=> Fumarate. Reaction R01082 (STRCI_005246, STRCI_005242), as in step 9 of module M00009.
(6) Fumarate <=> Succinate. Reaction R02164 (sdhA, STRCI_005287, STRCI_007102, STRCI_005024, STRCI_005286, STRCI_007103, sdhC, STRCI_007101, STRCI_005026), as in step 8 of module M00009.
(7) Succinate <=> Succinyl-CoA. Reaction R00405 (sucD, sucC), as in step 7 of module M00009.
(8) Succinyl-CoA <=> 2-Oxoglutarate. Reaction R01197 (STRCI_002993, STRCI_004785, STRCI_006120, STRCI_002992, STRCI_004784, STRCI_006119), as in the alternative to steps 4-5 of module M00009.
(9) 2-Oxoglutarate <=> Isocitrate. Reaction R00267 (STRCI_007011), as in step 3 of module M00009.
(10) Isocitrate <=> cis-Aconitate. Reaction R01900 (acnA), as in step 2 of module M00009.
(11) cis-Aconitate <=> Citrate. Reaction R01325 (acnA), as in step 2 of module M00009.
(12) Citrate <=> (3S)-Citryl-CoA. Reaction R01322. No gene is listed for this step.
(13) (3S)-Citryl-CoA <=> Oxaloacetate + Acetyl-CoA. Reaction R00354. No gene is listed for this step.

Cobalamin biosynthesis, anaerobic, uroporphyrinogen III => sirohydrochlorin => cobyrinate a,c-diamide (module M00924, partly present):
(1) Uroporphyrinogen III <=> Precorrin 2. Reaction R03194 (cobA, STRCI_004620), as in step 6 of module M00846.
(2) Precorrin 2 <=> Sirohydrochlorin. Reaction R03947 (cobA), as in step 7 of module M00846.
(3) Sirohydrochlorin <=> Cobalt-sirohydrochlorin. Sirohydrochlorin + Cobalt ion <=> Cobalt-sirohydrochlorin + 2 H+ (R05807, EC 4.99.1.3). Catalysed by sirohydrochlorin cobaltochelatase: STRCI_001988.
(4) Cobalt-sirohydrochlorin <=> Cobalt-factor III. Cobalt-sirohydrochlorin + S-Adenosyl-L-methionine <=> Cobalt-factor III + S-Adenosyl-L-homocysteine (R05808, EC 2.1.1.151). Catalysed by precorrin-2/cobalt-factor-2 C20-methyltransferase: cobI (STRCI_001982).
(5) Cobalt-factor III <=> Cobalt-precorrin 4. S-Adenosyl-L-methionine + Cobalt-factor III + Reduced acceptor <=> S-Adenosyl-L-homocysteine + Cobalt-precorrin 4 + Acceptor (R11580, EC 2.1.1.272). Catalysed by cobalt-precorrin 5A hydrolase / cobalt-factor III methyltransferase / precorrin-3B C17-methyltransferase: cobJ (STRCI_001986).
(6) Cobalt-precorrin 4 <=> Cobalt-precorrin 5A. Cobalt-precorrin 4 + S-Adenosyl-L-methionine <=> Cobalt-precorrin 5A + S-Adenosyl-L-homocysteine (R05810, EC 2.1.1.271). Catalysed by precorrin-4/cobalt-precorrin-4 C11-methyltransferase: cobM (STRCI_001984).
(7) Cobalt-precorrin 5A <=> Cobalt-precorrin 5B. Cobalt-precorrin 5A + H2O <=> Cobalt-precorrin 5B + Acetaldehyde (R07772, EC 3.7.1.12). Catalysed by cobalt-precorrin 5A hydrolase / cobalt-factor III methyltransferase / precorrin-3B C17-methyltransferase: cobJ.
(8) Cobalt-precorrin 5B <=> Cobalt-precorrin 6. Reaction R07773. No gene is listed for this step.
(9) Cobalt-precorrin 6 <=> Cobalt-dihydro-precorrin 6. Cobalt-precorrin 6 + NADH + H+ <=> Cobalt-dihydro-precorrin 6 + NAD+ (R05812, EC 1.3.1.106). Catalysed by precorrin-6A/cobalt-precorrin-6A reductase: STRCI_006929.
(10) Cobalt-dihydro-precorrin 6 <=> Cobalt-precorrin 7. Cobalt-dihydro-precorrin 6 + S-Adenosyl-L-methionine <=> Cobalt-precorrin 7 + S-Adenosyl-L-homocysteine + CO2 (R07774, EC 2.1.1.196). Catalysed by precorrin-6B C5,15-methyltransferase / cobalt-precorrin-6B C5,C15-methyltransferase: cbiE (STRCI_001617), cbiE (STRCI_001985).
(11) Cobalt-precorrin 7 <=> Cobalt-precorrin 8. Cobalt-precorrin 7 + S-Adenosyl-L-methionine <=> Cobalt-precorrin 8 + S-Adenosyl-L-homocysteine (R07775, EC 2.1.1.289). Catalysed by precorrin-6B C5,15-methyltransferase / cobalt-precorrin-6B C5,C15-methyltransferase: cbiE.
(12) Cobalt-precorrin 8 <=> Cobyrinate (R05814, EC 5.4.99.60). Catalysed by precorrin-8X/cobalt-precorrin-8 methylmutase: STRCI_001987.
(13) Cobyrinate <=> Cob(II)yrinate a,c diamide. Cobyrinate + 2 L-Glutamine + 2 ATP + 2 H2O <=> Cob(II)yrinate a,c diamide + 2 L-Glutamate + 2 ADP + 2 Orthophosphate (R05815, EC 6.3.5.11). Catalysed by cobyrinic acid a,c-diamide synthase: STRCI_001981.

Tetrahydrofolate biosynthesis, GTP => THF (module M00126, partly present):
(1) GTP <=> Formamidopyrimidine nucleoside triphosphate. GTP + H2O <=> Formamidopyrimidine nucleoside triphosphate (R00428, EC 3.5.4.16). Catalysed by GTP cyclohydrolase IA: folE (STRCI_004542).
(2) Formamidopyrimidine nucleoside triphosphate <=> 2,5-Diaminopyrimidine nucleoside triphosphate. Formamidopyrimidine nucleoside triphosphate + H2O <=> 2,5-Diaminopyrimidine nucleoside triphosphate + Formate (R05046, EC 3.5.4.16). Catalysed by GTP cyclohydrolase IA: folE.
(3) 2,5-Diaminopyrimidine nucleoside triphosphate <=> 2,5-Diamino-6-(5'-triphosphoryl-3',4'-trihydroxy-2'-oxopentyl)-amino-4-oxopyrimidine (R05048, EC 3.5.4.16). Catalysed by GTP cyclohydrolase IA: folE.
(4) 2,5-Diamino-6-(5'-triphosphoryl-3',4'-trihydroxy-2'-oxopentyl)-amino-4-oxopyrimidine <=> 7,8-Dihydroneopterin 3'-triphosphate. 7,8-Dihydroneopterin 3'-triphosphate + H2O <=> 2,5-Diamino-6-(5'-triphosphoryl-3',4'-trihydroxy-2'-oxopentyl)-amino-4-oxopyrimidine (R04639, EC 3.5.4.16). Catalysed by GTP cyclohydrolase IA: folE.
(5) 7,8-Dihydroneopterin 3'-triphosphate <=> Dihydroneopterin phosphate. Reaction R04638. No gene is listed for this step.
(6) Dihydroneopterin phosphate <=> 7,8-Dihydroneopterin. Reaction R04621. No gene is listed for this step.
  Alternative to steps 5-6: 7,8-Dihydroneopterin 3'-triphosphate <=> 7,8-Dihydroneopterin. 7,8-Dihydroneopterin 3'-triphosphate + 3 H2O <=> 7,8-Dihydroneopterin + 3 Orthophosphate (R04620, EC 3.1.3.1). Catalysed by alkaline phosphatase D: STRCI_001197, STRCI_002275, STRCI_002507, STRCI_002879.
(7) 7,8-Dihydroneopterin <=> 6-(Hydroxymethyl)-7,8-dihydropterin. 7,8-Dihydroneopterin <=> Glycolaldehyde + 6-(Hydroxymethyl)-7,8-dihydropterin (R03504, EC 4.1.2.25). Catalysed by 7,8-dihydroneopterin aldolase/epimerase/oxygenase: folB (STRCI_004545).
(8) 6-(Hydroxymethyl)-7,8-dihydropterin <=> 6-Hydroxymethyl-7,8-dihydropterin diphosphate. ATP + 6-(Hydroxymethyl)-7,8-dihydropterin <=> AMP + 6-Hydroxymethyl-7,8-dihydropterin diphosphate (R03503, EC 2.7.6.3). Catalysed by 2-amino-4-hydroxy-6-hydroxymethyldihydropteridine diphosphokinase: folK (STRCI_004544).
(9) From the product of step 7: 6-(Hydroxymethyl)-7,8-dihydropterin <=> Dihydropteroate. 6-(Hydroxymethyl)-7,8-dihydropterin + 4-Aminobenzoate <=> Dihydropteroate + H2O (R03066, EC 2.5.1.15). Catalysed by dihydropteroate synthase: folP (STRCI_004547), folP (STRCI_005321).
(10) From the product of step 8: 6-Hydroxymethyl-7,8-dihydropterin diphosphate <=> Dihydropteroate. 6-Hydroxymethyl-7,8-dihydropterin diphosphate + 4-Aminobenzoate <=> Diphosphate + Dihydropteroate (R03067, EC 2.5.1.15). Catalysed by dihydropteroate synthase: folP.
(11) Dihydropteroate <=> Dihydrofolate. ATP + Dihydropteroate + L-Glutamate <=> ADP + Orthophosphate + Dihydrofolate (R02237, EC 6.3.2.12, 6.3.2.17). Catalysed by dihydrofolate synthase / folylpolyglutamate synthase: STRCI_002901.
(12) Dihydrofolate <=> Tetrahydrofolate. Reaction R00936 or R00939. No gene is listed for this step.

Heme biosynthesis, plants and bacteria, glutamate => heme (module M00121, partly present):
(1) L-Glutamate <=> L-Glutamyl-tRNA(Glu). tRNA(Glu) + L-Glutamate + ATP <=> L-Glutamyl-tRNA(Glu) + Diphosphate + AMP (R05578, EC 6.1.1.17). Catalysed by glutamyl-tRNA synthetase: gltX (STRCI_005729).
(2) L-Glutamyl-tRNA(Glu) <=> (S)-4-Amino-5-oxopentanoate. Reaction R04109 (STRCI_004618), as in step 1 of module M00926.
(3) (S)-4-Amino-5-oxopentanoate <=> 5-Aminolevulinate. Reaction R02272 (hemL), as in step 2 of module M00926.
(4) 5-Aminolevulinate <=> Porphobilinogen. Reaction R00036 (hemB), as in step 3 of module M00926.
(5) Porphobilinogen <=> Hydroxymethylbilane. Reaction R00084 (hemC), as in step 4 of module M00926.
(6) Hydroxymethylbilane <=> Uroporphyrinogen III. Reaction R03165 (STRCI_003308, STRCI_004620), as in step 5 of module M00926.
(7) Uroporphyrinogen III <=> Coproporphyrinogen III. Reaction R03197 (hemE), as in step 6 of module M00926.
(8) Coproporphyrinogen III <=> Protoporphyrinogen IX. Reaction R03220 or R06895. No gene is listed for this step.
(9) Protoporphyrinogen IX <=> Protoporphyrin. Protoporphyrinogen IX + 3 Oxygen <=> Protoporphyrin + 3 Hydrogen peroxide (R03222, EC 1.3.3.4). Catalysed by protoporphyrinogen/coproporphyrinogen III oxidase: hemG. Alternatively: Protoporphyrinogen IX + 3 Quinone <=> Protoporphyrin + 3 Hydroquinone (R09489, EC 1.3.5.3). Catalysed by menaquinone-dependent protoporphyrinogen oxidase: STRCI_000536.
(10) Protoporphyrin <=> Heme. Protoporphyrin + Fe2+ <=> Heme + 2 H+ (R00310, EC 4.98.1.1). Catalysed by protoporphyrin/coproporphyrin ferrochelatase: STRCI_006040.

Cobalamin biosynthesis, aerobic, uroporphyrinogen III => precorrin 2 => cobyrinate a,c-diamide (module M00925, partly present):
(1) Uroporphyrinogen III <=> Precorrin 2. Reaction R03194 (cobA, STRCI_004620), as in step 6 of module M00846.
(2) Precorrin 2 <=> Precorrin 3A. S-Adenosyl-L-methionine + Precorrin 2 <=> S-Adenosyl-L-homocysteine + Precorrin 3A + H+ (R03948, EC 2.1.1.130). Catalysed by precorrin-2/cobalt-factor-2 C20-methyltransferase: cobI.
(3) Precorrin 3A <=> Precorrin 3B. Reaction R05217. No gene is listed for this step.
(4) Precorrin 3B <=> Precorrin 4. S-Adenosyl-L-methionine + Precorrin 3B <=> S-Adenosyl-L-homocysteine + Precorrin 4 (R05180, EC 2.1.1.131). Catalysed by cobalt-precorrin 5A hydrolase / cobalt-factor III methyltransferase / precorrin-3B C17-methyltransferase: cobJ.
(5) Precorrin 4 <=> Precorrin 5. S-Adenosyl-L-methionine + Precorrin 4 <=> S-Adenosyl-L-homocysteine + Precorrin 5 (R05181, EC 2.1.1.133). Catalysed by precorrin-4/cobalt-precorrin-4 C11-methyltransferase: cobM.
(6) Precorrin 5 <=> Precorrin 6X. Precorrin 6X + Acetate + S-Adenosyl-L-homocysteine <=> Precorrin 5 + S-Adenosyl-L-methionine + H2O (R05219, EC 2.1.1.152). Catalysed by precorrin-6A synthase: cobF (STRCI_006932).
(7) Precorrin 6X <=> Precorrin 6Y. Precorrin 6Y + NADP+ <=> Precorrin 6X + NADPH + H+ (R05150, EC 1.3.1.54). Catalysed by precorrin-6A/cobalt-precorrin-6A reductase: STRCI_006929.
(8) Precorrin 6Y <=> Precorrin 8X. 2 S-Adenosyl-L-methionine + Precorrin 6Y <=> 2 S-Adenosyl-L-homocysteine + Precorrin 8X + CO2 (R05149, EC 2.1.1.132). Catalysed by precorrin-6B C5,15-methyltransferase / cobalt-precorrin-6B C5,C15-methyltransferase: cbiE.
(9) Precorrin 8X <=> Hydrogenobyrinate (R05177, EC 5.4.99.61). Catalysed by precorrin-8X/cobalt-precorrin-8 methylmutase: STRCI_001987.
(10) Hydrogenobyrinate <=> Hydrogenobyrinate a,c diamide. Hydrogenobyrinate + 2 L-Glutamine + 2 ATP + 2 H2O <=> Hydrogenobyrinate a,c diamide + 2 Orthophosphate + 2 L-Glutamate + 2 ADP (R05224, EC 6.3.5.9). Catalysed by cobyrinic acid a,c-diamide synthase: STRCI_001981.
(11) Hydrogenobyrinate a,c diamide <=> Cob(II)yrinate a,c diamide. Hydrogenobyrinate a,c diamide + Cobalt ion + ATP + H2O <=> Cob(II)yrinate a,c diamide + Orthophosphate + ADP + H+ (R05227, EC 6.6.1.2). Catalysed by cobaltochelatase CobN: cobN (STRCI_001978).

Methionine biosynthesis, aspartate => homoserine => methionine (module M00017, partly present):
(1) L-Aspartate <=> 4-Phospho-L-aspartate. Reaction R00480 (STRCI_004426), as in step 1 of module M00016.
(2) 4-Phospho-L-aspartate <=> L-Aspartate 4-semialdehyde. Reaction R02291 (STRCI_002949, STRCI_004427), as in step 2 of module M00016.
(3) L-Aspartate 4-semialdehyde <=> L-Homoserine. Reaction R01773 (STRCI_005513), as in step 3 of module M00018. Alternatively: Reaction R01775 (STRCI_005513), as in step 3 of module M00018.
(4) L-Homoserine <=> O-Succinyl-L-homoserine. Reaction R01777. No gene is listed for this step.
(5) O-Succinyl-L-homoserine <=> L-Cystathionine. O-Succinyl-L-homoserine + L-Cysteine <=> L-Cystathionine + Succinate (R03260, EC 2.5.1.48). Catalysed by cystathionine gamma-synthase: STRCI_005135.
(6) From the product of step 3: L-Homoserine <=> O-Phospho-L-homoserine. Reaction R01771 (thrB), as in step 4 of module M00018.
(7) O-Phospho-L-homoserine <=> L-Cystathionine. Reaction R13363. No gene is listed for this step.
(8) L-Cystathionine <=> L-Homocysteine. L-Cystathionine + H2O <=> L-Homocysteine + Ammonia + Pyruvate (R01286, EC 4.4.1.13). Catalysed by cysteine-S-conjugate beta-lyase: STRCI_007282.
(9) L-Homocysteine <=> L-Methionine. 5-Methyltetrahydrofolate + L-Homocysteine <=> Tetrahydrofolate + L-Methionine (R00946, EC 2.1.1.13). Catalysed by 5-methyltetrahydrofolate--homocysteine methyltransferase: metH (STRCI_001729). Alternatively: 5-Methyltetrahydropteroyltri-L-glutamate + L-Homocysteine <=> Tetrahydropteroyltri-L-glutamate + L-Methionine (R04405, EC 2.1.1.14). Catalysed by 5-methyltetrahydropteroyltriglutamate--homocysteine methyltransferase: metE (STRCI_007698).

Lysine degradation, bacteria, L-lysine => glutarate => succinate/acetyl-CoA (module M00957, partly present):
(1) L-Lysine <=> 5-Aminopentanamide. L-Lysine + Oxygen <=> 5-Aminopentanamide + CO2 + H2O (R00449, EC 1.13.12.2). Catalysed by lysine 2-monooxygenase: STRCI_001500.
(2) 5-Aminopentanamide <=> 5-Aminopentanoate. 5-Aminopentanamide + H2O <=> 5-Aminopentanoate + Ammonia (R02273, EC 3.5.1.30). Catalysed by 5-aminopentanamidase: STRCI_001501.
(3) 5-Aminopentanoate <=> 5-Oxopentanoate. 5-Aminopentanoate + 2-Oxoglutarate <=> 5-Oxopentanoate + L-Glutamate (R02274, EC 2.6.1.48). Catalysed by 4-aminobutyrate aminotransferase / (S)-3-amino-2-methylpropionate transaminase / 5-aminovalerate transaminase: gabT.
(4) 5-Oxopentanoate <=> Glutarate. 5-Oxopentanoate + NAD+ + H2O <=> Glutarate + NADH + H+ (R02401, EC 1.2.1.20). Catalysed by succinate-semialdehyde dehydrogenase / glutarate-semialdehyde dehydrogenase: STRCI_001128, STRCI_004932, STRCI_006979.
(5) Glutarate + 2-Oxoglutarate <=> (S)-2-Hydroxyglutarate + Succinate. Reaction R12216. No gene is listed for this step.
(6) (S)-2-Hydroxyglutarate <=> 2-Oxoglutarate. (S)-2-Hydroxyglutarate + Quinone <=> 2-Oxoglutarate + Hydroquinone (R12217, EC 1.1.5.13). Catalysed by (S)-2-hydroxyglutarate dehydrogenase: lhgO (STRCI_003922), lhgO (STRCI_006987).
(7) From the product of step 4: Glutarate <=> Glutaryl-CoA. Reaction R13035. No gene is listed for this step.
